SRR9274647.asm1 (Gibbons-Lab/2021_microbiome_course_data): Lysine metabolism
Organism: an organism or community that the file does not name
4 reactions and 3 genes.
The model file names no subsystems; reactions are grouped by the subsystem or pathway that their identifiers have in BiGG, VMH, KEGG or MetaCyc, so a group may be only a fragment of its pathway.

- L 2 Aminoadipate 6 semialdehyde + H2O + NAD+ => L 2 Aminoadipate + 2 H+ + NADH in the cytosol. L-aminoadipate-semialdehyde dehydrogenase (NADH) (EC 1.2.1.31), no gene assigned.
- 2 Oxoadipate + L-Glutamate <=> L 2 Aminoadipate + 2-Oxoglutarate in the cytosol. 2 aminoadipate transaminase (EC 2.6.1.39), encoded by k141_23_37 or k141_3_12.
- ATP + CoA + Glutarate => ADP + Glutaryl-CoA mitochondria + Phosphate in the cytosol. Glutaryl-CoA synthetase (EC 6.2.1.6), encoded by k141_20_222.
- S-Glutaryldihydrolipoamide + CoA <=> Dihydrolipoamide + Glutaryl-CoA mitochondria in the cytosol. Glutaryl CoAdihydrolipoamide S succinyltransferase (EC 2.3.1.61), no gene assigned.

Genes: k141_23_37, k141_3_12, k141_20_222